One subsystem of A3R06 (sirno/niche_expansion_data), a genome-scale metabolic model of an organism or community that the file does not name: 6 reactions and 7 genes.
The model file names no subsystems; reactions are grouped by the subsystem or pathway that their identifiers have in BiGG, VMH, KEGG or MetaCyc, so a group may be only a fragment of its pathway.

- Allantoin + H2O -> Allantoate + H+ in the cytosol. Allantoinase (EC 3.5.2.5), encoded by SEED_fig_6666666_289160_peg_2595 or SEED_fig_6666666_289160_peg_2608.
- 2-Oxoglutarate + L-Glutamine + 2 H+ + 2 Reduced ferredoxin -> 2 L-Glutamate + 2 Oxidized ferredoxin in the cytosol. L-glutamate ferredoxin oxidoreductase (EC 1.4.7.1), encoded by SEED_fig_6666666_289160_peg_3945.
- CO2 + 5,10-Methylenetetrahydrofolate + NADH + Ammonium -> Glycine + NAD+ + 5,6,7,8-Tetrahydrofolate in the cytosol. GLYCL 2 (EC 2.1.2.10), encoded by SEED_fig_6666666_289160_peg_1553 or SEED_fig_6666666_289160_peg_3475.
- CO2 + H2O <-> Carbonic acid in the cytosol. Carboxylic acid dissociation, encoded by SEED_fig_6666666_289160_peg_2590.
- 4 H+ [cytosol] + Nitrate [cytosol] + 2 Ferrocytochrome C [cytosol] -> H2O [cytosol] + Nitrite [cytosol] + 2 H+ [periplasm] + 2 Ferricytochrome c [cytosol]. Nitrate reductase (Cytochrome c) periplasmic, no gene assigned.
- 2 H+ + H2O + (-)-Ureidoglycolate -> CO2 + Glyoxylate + 2 Ammonium in the cytosol. Ureidoglycolate hydrolase (EC 3.5.3.19), encoded by SEED_fig_6666666_289160_peg_2607.

Genes: SEED_fig_6666666_289160_peg_2595, SEED_fig_6666666_289160_peg_2608, SEED_fig_6666666_289160_peg_3945, SEED_fig_6666666_289160_peg_1553, SEED_fig_6666666_289160_peg_3475, SEED_fig_6666666_289160_peg_2590, SEED_fig_6666666_289160_peg_2607

Subsystem: Nitrogen metabolism